Cardiolipin Biosynthesis CL(i-12:0/22:0/23:0/23:0) (SMP0339748)

Organism: Mus musculus
Category: Metabolite Pathway / Metabolic

Summary
Cardiolipin (CL) is an important component of the inner mitochondrial membrane where it constitutes about 20% of the total lipid composition. It is essential for the optimal function of numerous enzymes that are involved in mitochondrial energy metabolism (Wikipedia). Cardiolipin biosynthesis occurs mainly in the mitochondria, but there also exists an alternative synthesis route for CDP-diacylglycerol that takes place in the endoplasmic reticulum. This second route may supplement this pathway. All membrane-localized enzymes are coloured dark green in the image. First, dihydroxyacetone phosphate (or glycerone phosphate) from glycolysis is used by the cytosolic enzyme glycerol-3-phosphate dehydrogenase [NAD(+)] to synthesize sn-glycerol 3-phosphate. Second, the mitochondrial outer membrane enzyme glycerol-3-phosphate acyltransferase esterifies an acyl-group to the sn-1 position of sn-glycerol 3-phosphate to form 1-acyl-sn-glycerol 3-phosphate (lysophosphatidic acid or LPA). Third, the enzyme 1-acyl-sn-glycerol-3-phosphate acyltransferase converts LPA into phosphatidic acid (PA or 1,2-diacyl-sn-glycerol 3-phosphate) by esterifying an acyl-group to the sn-2 position of the glycerol backbone. PA is then transferred to the inner mitochondrial membrane to continue cardiolipin synthesis. Fourth, magnesium-dependent phosphatidate cytidylyltransferase catalyzes the conversion of PA into CDP-diacylglycerol. Fifth, CDP-diacylglycerol--glycerol-3-phosphate 3-phosphatidyltransferase synthesizes phosphatidylglycerophosphate (PGP). Sixth, phosphatidylglycerophosphatase and protein-tyrosine phosphatase dephosphorylates PGP to form phosphatidylglycerol (PG). Last, cardiolipin synthase catalyzes the synthesis of cardiolipin by transferring a phosphatidyl group from a second CDP-diacylglycerol to PG. It requires a divalent metal cation cofactor.

References
PMID 3027100, PMID 3755721, PMID 3015943, PMID 1721057, PMID 16682971, PMID 16141072